Fatty acid desaturation (even-chain) in Homo sapiens
Subsystem of blankName (saracardoso/Metabolic_Models), a genome-scale metabolic model of Homo sapiens. It holds 12 reactions and 6 genes.

reaction | equation | compartment | EC | gene rule | PMID
MAR02281 | H+ + myristoyl-CoA + NADPH + O2 => (9E)-tetradecenoyl-CoA + 2 H2O + NADP+ | cytosol | 1.14.19.1 | SCD or SCD5 | - Closed in the default model.
MAR02282 | H+ + myristoyl-CoA + NADPH + O2 => (7Z)-tetradecenoyl-CoA + 2 H2O + NADP+ | cytosol | 1.14.19.1 | SCD or SCD5 | - Closed in the default model.
MAR02284 | H+ + myristoyl-CoA + NADPH + O2 => 5-tetradecenoyl-CoA + 2 H2O + NADP+ | cytosol | 1.14.19.1 | SCD or SCD5 | - Closed in the default model.
MAR02286 | H+ + NADPH + O2 + palmitoyl-CoA => 2 H2O + NADP+ + palmitoleoyl-CoA | cytosol | 1.14.19.1 | SCD or SCD5 | - Closed in the default model.
MAR02287 | H+ + NADPH + O2 + palmitoyl-CoA => 7-hexadecenoyl-CoA + 2 H2O + NADP+ | cytosol | 1.14.19.1 | SCD or SCD5 | - Closed in the default model.
MAR02292 | H+ + NADPH + O2 + stearoyl-CoA => (13Z)-octadecenoyl-CoA + 2 H2O + NADP+ | cytosol | 1.14.19.1 | SCD or SCD5 | - Closed in the default model.
MAR02293 | H+ + NADPH + O2 + stearoyl-CoA => cis-vaccenoyl-CoA + 2 H2O + NADP+ | cytosol | 1.14.19.1 | SCD or SCD5 | -
MAR02294 | H+ + NADPH + O2 + stearoyl-CoA => 2 H2O + NADP+ + oleoyl-CoA | cytosol | 1.14.19.1 | SCD or SCD5 or FADS6 | - Closed in the default model.
MAR02359 | H+ + NADPH + O2 + oleoyl-CoA => (6Z,9Z)-octadecadienoyl-CoA + 2 H2O + NADP+ | cytosol | 1.14.19.- | FADS2 or FADS1 or FADS3 | - Closed in the default model.
MAR02295 | H+ + NADPH + O2 + stearoyl-CoA => (9E)-octadecenoyl-CoA + 2 H2O + NADP+ | cytosol | 1.14.19.1 | SCD or SCD5 | - Closed in the default model.
MAR02296 | H+ + NADPH + O2 + stearoyl-CoA => (7Z)-octadecenoyl-CoA + 2 H2O + NADP+ | cytosol | 1.14.19.1 | SCD or SCD5 | -
MAR02365 | (8Z,11Z)-eicosadienoyl-CoA + H+ + NADPH + O2 => (5Z,8Z,11Z)-eicosatrienoyl-CoA + 2 H2O + NADP+ | cytosol | 1.14.19.- | FADS2 or FADS1 or FADS3 | -